blankName (kaist-sbml/BtaSBML2964): Galactose metabolism
Organism: Homo sapiens
20 reactions and 27 genes.

- ATP + galactose → ADP + alpha-D-galactose-1-phosphate + H+ in the cytosol. MAR04130 (EC 2.7.1.6), encoded by GALK1 or GALK2. MetaNetX MNXR99985.
- glucose-1-phosphate + UDP-galactose ⇌ alpha-D-galactose-1-phosphate + UDP-glucose in the cytosol. UDP-glucose:alpha-D-galactose-1-phosphate uridylyltransferase (EC 2.7.7.12), encoded by GALT. KEGG R00955; MetaNetX MNXR105090.
- alpha-D-galactose-1-phosphate + H+ + UTP → PPi + UDP-galactose in the cytosol. UTP:alpha-D-galactose-1-phosphate uridylyltransferase (EC 2.7.7.12), encoded by GALT. KEGG R00502; MetaNetX MNXR100027.
- UDP-galactose ⇌ UDP-glucose in the cytosol. UDP-glucose 4-epimerase (EC 5.1.3.2), encoded by GALE. PMID 191453, 845161. KEGG R00291; MetaNetX MNXR105057.
- galactose-1-phosphate + UDP-glucose → glucose-1-phosphate + UDP-galactose in the cytosol. UDP-glucose:alpha-D-galactose-1-phosphate uridylyltransferase (EC 2.7.7.12), encoded by GALT. PMID 10993714. KEGG R00955; MetaNetX MNXR105090.
- glucose-1-phosphate + H+ + UTP → PPi + UDP-glucose in the cytosol. UTP:alpha-D-glucose-1-phosphate uridylyltransferase (EC 2.7.7.9), encoded by UGP2. PMID 223665, 4433565, 4436332, 6318818, 6320876, 8612650. KEGG R00289; MetaNetX MNXR100022.
- H2O + sucrose → fructose + glucose in the extracellular. sucrose glucohydrolase (EC 3.2.1.10, 3.2.1.20, 3.2.1.48), encoded by SI or GAA or GANC or MGAM. PMID 12055199. KEGG R00801; MetaNetX MNXR104638.
- 3-keto-beta-D-galactose + glucose ⇌ 3-ketolactose + H2O in the extracellular. 3-Ketolactose galactohydrolase (EC 3.2.1.23), encoded by LCT and GLB1L and GLB1 and TMPPE. PMID 3109378. KEGG R04783; MetaNetX MNXR105374, MNXR109113.
- lactose + NAD+ ⇌ 3-ketolactose + H+ + NADH in the extracellular. Lactose:(acceptor) 3-oxidoreductase (EC 1.1.99.13), no gene assigned. KEGG R01680; MetaNetX MNXR107115.
- ATP + galactose → ADP + galactose-1-phosphate + H+ in the cytosol. ATP:alpha-D-galactose 1-phosphotransferase (EC 2.7.1.6), encoded by GALK1 or GALK2 or FAM227B. PMID 8908517. KEGG R01092; MetaNetX MNXR99985.
- H2O + lactose → galactose + glucose in the extracellular. Lactose galactohydrolase (EC 3.2.1.23, 3.2.1.108), encoded by LCT and GLB1L and GLB1 and TMPPE. PMID 6786877. KEGG R01100; MetaNetX MNXR101000.
- galactosylglycerol + H2O → galactose + glycerol in the extracellular. Galactosylglycerol galactohydrolase (EC 3.2.1.22, 3.2.1.23), encoded by GLA or GLB1 or RPL36A. PMID 3569296. KEGG R01104; MetaNetX MNXR100115.
- glucose + UDP-galactose → H+ + lactose + UDP in the Golgi apparatus. UDP-alpha-D-galactose:D-glucose 4-beta-D-galactosyltransferase (EC 2.4.1.22), encoded by B4GALT1 or B4GALT2 or LALBA. KEGG R00503; MetaNetX MNXR105080.
- ATP + D-tagatose → ADP + D-tagatose-6-phosphate + H+ in the cytosol. ATP:D-tagatose 6-phosphotransferase (EC 2.7.1.3), encoded by KHK. KEGG R02927; MetaNetX MNXR100938.
- CDP + H+ + tagatose-1,6-bisphosphate ⇌ CTP + D-tagatose-6-phosphate in the cytosol. CTP:D-tagatose 6-phosphate 1-phosphotransferase (EC 2.7.1.11), encoded by PFKP or PFKL or PFKM. PMID 131802, 1810251, 193556, 2987258, 6091737. KEGG R03237; MetaNetX MNXR105355, MNXR108039.
- D-tagatose-6-phosphate + ITP ⇌ H+ + IDP + tagatose-1,6-bisphosphate in the cytosol. ITP:D-tagatose 6-phosphate 1-phosphotransferase (EC 2.7.1.11), encoded by PFKP or PFKL or PFKM. PMID 131802, 1810251. KEGG R03239; MetaNetX MNXR105356, MNXR108041.
- D-tagatose-6-phosphate ⇌ DHAP + glyceraldehyde in the cytosol. MAR08762 (EC 4.1.2.13), encoded by ALDOC or ALDOB or ALDOA or LOC112694756 [LOC132343858]. MetaNetX MNXR99466.
- D-Tagatose 1-Phosphate ⇌ DHAP + glyceraldehyde in the cytosol. D-Tagatose 1-Phosphate D-Glyceraldehyde-3-Phosphate-Lyase (EC 4.1.2.13), encoded by ALDOB. PMID 2996495, 6284103, 6298387. MetaNetX MNXR99463.
- H2O + lactose → galactose + glucose in the lysosome. MAR08764 (EC 3.2.1.108), encoded by LCT. KEGG R06114; MetaNetX MNXR101000.
- ATP + D-tagatose → ADP + H+ + D-Tagatose 1-Phosphate in the cytosol. Ketohexokinase (D-Tagatose) (EC 2.7.1.3), encoded by KHK. PMID 2996495, 6284103, 6298387. MetaNetX MNXR100938.

Genes: UGP2, GALE, GALK1, GALK2, GALT, SI, GAA, GANC, MGAM, FAM227B, LCT, GLB1L, GLB1, TMPPE, GLA, RPL36A, PFKP, PFKL, PFKM, B4GALT1, B4GALT2, LALBA, KHK, ALDOC, ALDOB, ALDOA, LOC112694756